Thiamine metabolism in Helicobacter pylori Puno120
Subsystem of AGORA2 Helicobacter pylori Puno120, a genome-scale metabolic model of Helicobacter pylori Puno120, version 2.01. It holds 6 reactions and 11 genes.
Reactions are grouped by the subsystem they have in other AGORA2 strains.

- 4-Methyl-5-(2-hydroxyethyl)-thiazole + ATP → 4-Methyl-5-(2-phosphoethyl)-thiazole + ADP + proton in the cytoplasm. hydroxyethylthiazole kinase (EC 2.7.1.50), encoded by HPPN120_RS04035 or WP_014536935.1.
- 2-Methyl-4-amino-5-hydroxymethylpyrimidine diphosphate + 4-Methyl-5-(2-phosphoethyl)-thiazole + proton → Diphosphate + Thiamin monophosphate in the cytoplasm. thiamine-phosphate diphosphorylase (EC 2.5.1.3), encoded by HPPN120_RS04025.
- 2-Methyl-4-amino-5-hydroxymethylpyrimidine diphosphate + 4-Methyl-5-[2-(phosphonooxy)ethyl]-1,3-thiazole-2-carboxylate + 2 proton ⇌ Carbon dioxide + Diphosphate + Thiamin monophosphate in the cytoplasm. Thiamine-phosphate diphosphorylase, encoded by 1055528.4.831_5.peg.
- 4-Amino-2-methyl-5-phosphomethylpyrimidine + ATP → 2-Methyl-4-amino-5-hydroxymethylpyrimidine diphosphate + ADP in the cytoplasm. phosphomethylpyrimidine kinase (EC 2.7.4.7), encoded by 1055528.4.832_18.peg.
- ATP + L-cysteine + 1-deoxy-D-xylulose 5-phosphate + L-tyrosine → 4-Hydroxy-benzyl alcohol + 4-Methyl-5-(2-phosphoethyl)-thiazole + L-alanine + AMP + Carbon dioxide + Water + proton + Diphosphate in the cytoplasm. thiazole phosphate synthesis, encoded by unknown genes and (HPPN120_RS04775 or HPPN120_RS03850) and unknown genes and (WP_001147660.1 or HPPN120_RS04885 or HPPN120_RS01080).
- ATP + Thiamin → AMP + proton + Thiamine diphosphate in the cytoplasm. Thiamin Pyrophosphokinase (Ec 2.7.6.2), encoded by HPPN120_RS06130.